Cardiolipin Biosynthesis CL(8:0/12:0/i-12:0/19:0) (SMP0668315)

Organism: Rattus norvegicus
Category: Metabolite Pathway / Metabolic
Propagated by homology from SMP0227317

Summary
Cardiolipin (CL) is an important component of the inner mitochondrial membrane where it constitutes about 20% of the total lipid composition. It is essential for the optimal function of numerous enzymes that are involved in mitochondrial energy metabolism (Wikipedia). Cardiolipin biosynthesis occurs mainly in the mitochondria, but there also exists an alternative synthesis route for CDP-diacylglycerol that takes place in the endoplasmic reticulum. This second route may supplement this pathway. All membrane-localized enzymes are coloured dark green in the image. First, dihydroxyacetone phosphate (or glycerone phosphate) from glycolysis is used by the cytosolic enzyme glycerol-3-phosphate dehydrogenase [NAD(+)] to synthesize sn-glycerol 3-phosphate. Second, the mitochondrial outer membrane enzyme glycerol-3-phosphate acyltransferase esterifies an acyl-group to the sn-1 position of sn-glycerol 3-phosphate to form 1-acyl-sn-glycerol 3-phosphate (lysophosphatidic acid or LPA). Third, the enzyme 1-acyl-sn-glycerol-3-phosphate acyltransferase converts LPA into phosphatidic acid (PA or 1,2-diacyl-sn-glycerol 3-phosphate) by esterifying an acyl-group to the sn-2 position of the glycerol backbone. PA is then transferred to the inner mitochondrial membrane to continue cardiolipin synthesis. Fourth, magnesium-dependent phosphatidate cytidylyltransferase catalyzes the conversion of PA into CDP-diacylglycerol. Fifth, CDP-diacylglycerol--glycerol-3-phosphate 3-phosphatidyltransferase synthesizes phosphatidylglycerophosphate (PGP). Sixth, phosphatidylglycerophosphatase and protein-tyrosine phosphatase dephosphorylates PGP to form phosphatidylglycerol (PG). Last, cardiolipin synthase catalyzes the synthesis of cardiolipin by transferring a phosphatidyl group from a second CDP-diacylglycerol to PG. It requires a divalent metal cation cofactor.

References
PMID 15057822, PMID 22673903, PMID 15489334, PMID 15632090